# Nitrogen metabolism - Brucella sp. BO3
KEGG pathway brub00910
Organism: Brucella sp. BO3 (Prokaryotes > Bacteria > Alphaproteobacteria > Brucella)
Derived from the reference map by orthology, which does not show that the pathway is active here.
Only part of this genome's gene assignments is listed here.
Class: Metabolism > Energy metabolism

Denitrification, nitrate => nitrogen (module M00529, complete in this genome):
1) Nitrate <=> Nitrite. Nitrite + Acceptor + H2O <=> Nitrate + Reduced acceptor (R00798, EC 1.7.99.-). Catalysed by nitrate reductase / nitrite oxidoreductase, beta subunit: narH (GRI33_13095); nitrate reductase gamma subunit: narI (GRI33_13085).
2) Nitrite => Nitric oxide. Nitric oxide + H2O + Ferricytochrome c <=> Nitrite + Ferrocytochrome c + H+ (R00783, EC 1.7.2.1). Catalysed by nitrite reductase (NO-forming): nirK (GRI33_12950). Alternatively: Nitric oxide + H2O + Oxidized azurin <=> Nitrite + Reduced azurin + H+ (R00785, EC 1.7.2.1). Catalysed by nitrite reductase (NO-forming): nirK.
3) Nitric oxide => Nitrous oxide. Reaction R00294.
4) Nitrous oxide => Nitrogen. Reaction R02804.

Further reactions:
Nitrate => Nitrite. Nitrate + Hydroquinone <=> Nitrite + Quinone + H2O (R09497, EC 1.7.5.1). Catalysed by nitrate reductase / nitrite oxidoreductase, beta subunit: narH; nitrate reductase gamma subunit: narI.
L-Glutamate <=> Ammonia. L-Glutamate + NADP+ + H2O <=> 2-Oxoglutarate + Ammonia + NADPH + H+ (R00248, EC 1.4.1.13). Catalysed by glutamate synthase (NADPH) large chain: gltB (GRI33_11380); glutamate synthase (NADPH) small chain: gltD (GRI33_11375).
L-Glutamine => L-Glutamate. 2 L-Glutamate + NADP+ <=> L-Glutamine + 2-Oxoglutarate + NADPH + H+ (R00114, EC 1.4.1.13). Catalysed by glutamate synthase (NADPH) large chain: gltB; glutamate synthase (NADPH) small chain: gltD.
CO2 => HCO3-. HCO3- + H+ <=> CO2 + H2O (R10092, EC 4.2.1.1). Catalysed by carbonic anhydrase: GRI33_08970.

Modules complete in this genome:
Denitrification, nitrate => nitrogen (M00529)
